1262742.0 (lanl/friendlyNets): Vitamin B6 metabolism
Organism: Bacteroides sp. CAG:545
4 reactions and 4 genes.
The model file names no subsystems; reactions are grouped by the subsystem or pathway that their identifiers have in BiGG, VMH, KEGG or MetaCyc, so a group may be only a fragment of its pathway.

- 1-deoxy-D-xylulose5-phosphate + 3-Amino-2-oxopropyl phosphate → Phosphate + Pyridoxine phosphate + 2 H2O + H+ in the cytosol. pyridoxine 5'-phosphate synthase (EC 2.6.99.2), encoded by CCZ44386.1.
- 4-(Phosphonooxy)-threonine + NAD ⇌ 2-Amino-3-oxo-4-phosphonooxybutyrate + NADH + H+ in the cytosol. NAD-dependent threonine 4-phosphate dehydrogenase (EC 1.1.1.262), encoded by CCZ45308.1.
- 4-Phosphoerythronate + NAD ⇌ 2-Oxo-3-hydroxy-4-phosphobutanoate + NADH + H+ in the cytosol. 4-phospho-D-erythronate:NAD+ 2-oxidoreductase (EC 1.1.1.290), encoded by CCZ44794.1.
- 2-Oxoglutarate + 4-(Phosphonooxy)-threonine ⇌ L-Glutamate + 2-Oxo-3-hydroxy-4-phosphobutanoate in the cytosol. O-Phospho-4-hydroxy-L-threonine:2-oxoglutarate aminotransferase (EC 2.6.1.52), encoded by CCZ44569.1.